Biosynthesis of cofactors - Nomia melanderi (Alkali bee)
KEGG pathway nmea01240
Organism: Nomia melanderi (Alkali bee) (Eukaryotes > Animals > Insects > Hymenoptera)
Projected from a reference pathway through KEGG orthologs, so not all of it need apply to this organism.
Class: Pathway map

## Heme biosynthesis, animals and fungi, glycine => heme (module M00868, complete in this genome)
(1) Glycine => 5-Aminolevulinate. Succinyl-CoA + Glycine <=> 5-Aminolevulinate + CoA + CO2 (R00830, EC 2.3.1.37). Catalysed by 5-aminolevulinate synthase: Alas (116429870).
(2) 5-Aminolevulinate => Porphobilinogen. 2 5-Aminolevulinate <=> Porphobilinogen + 2 H2O (R00036, EC 4.2.1.24). Catalysed by porphobilinogen synthase: Pbgs (116434854).
(3) Porphobilinogen => Hydroxymethylbilane. 4 Porphobilinogen + H2O <=> Hydroxymethylbilane + 4 Ammonia (R00084, EC 2.5.1.61). Catalysed by hydroxymethylbilane synthase: l(3)02640 (116427829).
(4) Hydroxymethylbilane => Uroporphyrinogen III. Hydroxymethylbilane <=> Uroporphyrinogen III + H2O (R03165, EC 4.2.1.75). Catalysed by uroporphyrinogen-III synthase: Uros1 (116427500).
(5) Uroporphyrinogen III => Coproporphyrinogen III. Uroporphyrinogen III <=> Coproporphyrinogen III + 4 CO2 (R03197, EC 4.1.1.37). Catalysed by uroporphyrinogen decarboxylase: Urod (116426533).
(6) Coproporphyrinogen III => Protoporphyrinogen IX. Coproporphyrinogen III + Oxygen <=> Protoporphyrinogen IX + 2 CO2 + 2 H2O (R03220, EC 1.3.3.3). Catalysed by coproporphyrinogen III oxidase: Coprox (116433868).
(7) Protoporphyrinogen IX => Protoporphyrin. Protoporphyrinogen IX + 3 Oxygen <=> Protoporphyrin + 3 Hydrogen peroxide (R03222, EC 1.3.3.4). Catalysed by protoporphyrinogen/coproporphyrinogen III oxidase: Ppox (116425465).
(8) Protoporphyrin => Heme. Protoporphyrin + Fe2+ <=> Heme + 2 H+ (R00310, EC 4.98.1.1). Catalysed by protoporphyrin/coproporphyrin ferrochelatase: FeCH (116430758).

## Ubiquinone biosynthesis, eukaryotes, 4-hydroxybenzoate + polyprenyl-PP => ubiquinone (module M00128, complete in this genome)
(1) 4-Hydroxybenzoate + all-trans-Polyprenyl diphosphate => 4-Hydroxy-3-polyprenylbenzoate. all-trans-Polyprenyl diphosphate + 4-Hydroxybenzoate <=> 4-Hydroxy-3-polyprenylbenzoate + Diphosphate (R05000, EC 2.5.1.39). Catalysed by 4-hydroxybenzoate polyprenyltransferase: Coq2 (116429737).
(2) 4-Hydroxy-3-polyprenylbenzoate => 3,4-Dihydroxy-5-polyprenylbenzoate. 4-Hydroxy-3-polyprenylbenzoate + 2 Reduced [2Fe-2S] ferredoxin + Oxygen + 2 H+ <=> 3,4-Dihydroxy-5-polyprenylbenzoate + 2 Oxidized [2Fe-2S] ferredoxin + H2O (R08770, EC 1.14.15.45). Catalysed by 4-hydroxy-3-polyprenylbenzoate 5-hydroxylase / 2-methoxy-6-polyprenylphenol 4-hydroxylase: Coq6 (116423966).
(3) 3,4-Dihydroxy-5-polyprenylbenzoate => 3-Methoxy-4-hydroxy-5-polyprenylbenzoate. 3,4-Dihydroxy-5-polyprenylbenzoate + S-Adenosyl-L-methionine <=> 3-Methoxy-4-hydroxy-5-polyprenylbenzoate + S-Adenosyl-L-homocysteine (R08771, EC 2.1.1.114). Catalysed by polyprenyldihydroxybenzoate methyltransferase / 3-demethylubiquinol 3-O-methyltransferase: Coq3 (116433039).
(4) 3-Methoxy-4-hydroxy-5-polyprenylbenzoate => 2-Polyprenyl-6-methoxyphenol. 3-Methoxy-4-hydroxy-5-polyprenylbenzoate <=> 2-Polyprenyl-6-methoxyphenol + CO2 (R08772, EC 4.1.1.130). Catalysed by 4-hydroxy-3-methoxy-5-polyprenylbenzoate decarboxylase: 116425140.
(5) 2-Polyprenyl-6-methoxyphenol => 2-Methoxy-6-all-trans-polyprenyl-1,4-benzoquinol. 2-Polyprenyl-6-methoxyphenol + 2 Reduced [2Fe-2S] ferredoxin + Oxygen + 2 H+ <=> 2-Methoxy-6-all-trans-polyprenyl-1,4-benzoquinol + 2 Oxidized [2Fe-2S] ferredoxin + H2O (R13426, EC 1.14.15.46). Catalysed by 4-hydroxy-3-polyprenylbenzoate 5-hydroxylase / 2-methoxy-6-polyprenylphenol 4-hydroxylase: Coq6.
(6) 2-Methoxy-6-all-trans-polyprenyl-1,4-benzoquinol => 5-Methoxy-2-methyl-3-(all-trans-polyprenyl)benzene-1,4-diol. S-Adenosyl-L-methionine + 2-Methoxy-6-all-trans-polyprenyl-1,4-benzoquinol <=> S-Adenosyl-L-homocysteine + 5-Methoxy-2-methyl-3-(all-trans-polyprenyl)benzene-1,4-diol (R09737, EC 2.1.1.201). Catalysed by 2-methoxy-6-polyprenyl-1,4-benzoquinol methylase: Coq5 (116426617).
(7) 5-Methoxy-2-methyl-3-(all-trans-polyprenyl)benzene-1,4-diol => 2-Polyprenyl-3-methyl-6-methoxy-1,4-benzoquinone. Reaction R13456. No gene is listed for this step.
(8) 2-Polyprenyl-3-methyl-6-methoxy-1,4-benzoquinone => 2-Polyprenyl-3-methyl-5-hydroxy-6-methoxy-1,4-benzoquinone. 2-Polyprenyl-3-methyl-6-methoxy-1,4-benzoquinone + NADH + Oxygen <=> 2-Polyprenyl-3-methyl-5-hydroxy-6-methoxy-1,4-benzoquinone + NAD+ + H2O (R13408, EC 1.14.13.253). Catalysed by 3-demethoxyubiquinone 3-hydroxylase (NADH): Coq7 (116427537).
(9) 2-Polyprenyl-3-methyl-5-hydroxy-6-methoxy-1,4-benzoquinone => Ubiquinone. 2-Polyprenyl-3-methyl-5-hydroxy-6-methoxy-1,4-benzoquinone + S-Adenosyl-L-methionine <=> Ubiquinone + S-Adenosyl-L-homocysteine (R08781, EC 2.1.1.64). Catalysed by polyprenyldihydroxybenzoate methyltransferase / 3-demethylubiquinol 3-O-methyltransferase: Coq3.

## Adenine ribonucleotide biosynthesis, IMP => ADP,ATP (module M00049, complete in this genome)
(1) IMP => N6-(1,2-Dicarboxyethyl)-AMP. GTP + IMP + L-Aspartate <=> GDP + Orthophosphate + N6-(1,2-Dicarboxyethyl)-AMP (R01135, EC 6.3.4.4). Catalysed by adenylosuccinate synthase: Adss (116431846).
(2) N6-(1,2-Dicarboxyethyl)-AMP => AMP. N6-(1,2-Dicarboxyethyl)-AMP <=> Fumarate + AMP (R01083, EC 4.3.2.2). Catalysed by adenylosuccinate lyase: Adsl (116429140).
(3) AMP => ADP. ATP + AMP <=> 2 ADP (R00127, EC 2.7.4.3). Catalysed by adenylate kinase: Ak2 (116430417), Ak1 (116431330), 116434832; adenylate kinase: Ak6 (116426960). Alternatively: Nucleoside triphosphate + AMP <=> NDP + ADP (R00333, EC 2.7.4.10). Catalysed by nucleoside-triphosphate--adenylate kinase: Ak3 (116435095).
(4) ADP => ATP. ATP + NDP <=> ADP + Nucleoside triphosphate (R00331, EC 2.7.4.6). Catalysed by nucleoside-diphosphate kinase: awd (116425186), nmdyn-D7 (116426192), 116435203.

## Pyrimidine ribonucleotide biosynthesis, UMP => UDP/UTP,CDP/CTP (module M00052, complete in this genome)
(1) UMP <=> UDP. ATP + UMP <=> ADP + UDP (R00158, EC 2.7.4.14). Catalysed by UMP-CMP kinase: Dak1 (116429739).
(2) UDP <=> UTP. ATP + UDP <=> ADP + UTP (R00156, EC 2.7.4.6). Catalysed by nucleoside-diphosphate kinase: awd, nmdyn-D7, 116435203.
(3) UTP => CTP. ATP + UTP + Ammonia <=> ADP + Orthophosphate + CTP (R00571, EC 6.3.4.2). Catalysed by CTP synthase: Ctps (116426816). Alternatively: ATP + UTP + L-Glutamine + H2O <=> ADP + Orthophosphate + CTP + L-Glutamate (R00573, EC 6.3.4.2). Catalysed by CTP synthase: Ctps.
(4) CTP <=> CDP. ATP + CDP <=> ADP + CTP (R00570, EC 2.7.4.6). Catalysed by nucleoside-diphosphate kinase: awd, nmdyn-D7, 116435203.

## C1-unit interconversion, eukaryotes (module M00141, complete in this genome)
(1) Tetrahydrofolate => 5,10-Methylenetetrahydrofolate. 5,10-Methylenetetrahydrofolate + Glycine + H2O <=> Tetrahydrofolate + L-Serine (R00945, EC 2.1.2.1). Catalysed by glycine hydroxymethyltransferase: Shmt (116433233).
(2) 5,10-Methylenetetrahydrofolate <=> 5,10-Methenyltetrahydrofolate. 5,10-Methylenetetrahydrofolate + NADP+ <=> 5,10-Methenyltetrahydrofolate + NADPH (R01220, EC 1.5.1.5). Catalysed by methylenetetrahydrofolate dehydrogenase (NADP+) / methenyltetrahydrofolate cyclohydrolase / formyltetrahydrofolate synthetase: pug (116427518). Alternatively: 5,10-Methylenetetrahydrofolate + NAD+ <=> 5,10-Methenyltetrahydrofolate + NADH (R01218, EC 1.5.1.15). Catalysed by methylenetetrahydrofolate dehydrogenase(NAD+) / 5,10-methenyltetrahydrofolate cyclohydrolase: 116429563.
(3) 5,10-Methenyltetrahydrofolate <=> 10-Formyltetrahydrofolate. 5,10-Methenyltetrahydrofolate + H2O <=> 10-Formyltetrahydrofolate + H+ (R01655, EC 3.5.4.9). Catalysed by methylenetetrahydrofolate dehydrogenase (NADP+) / methenyltetrahydrofolate cyclohydrolase / formyltetrahydrofolate synthetase: pug; methylenetetrahydrofolate dehydrogenase(NAD+) / 5,10-methenyltetrahydrofolate cyclohydrolase: 116429563.
(4) 10-Formyltetrahydrofolate => Tetrahydrofolate. Tetrahydrofolate + Formate + ATP <=> ADP + Orthophosphate + 10-Formyltetrahydrofolate (R00943, EC 6.3.4.3). Catalysed by methylenetetrahydrofolate dehydrogenase (NADP+) / methenyltetrahydrofolate cyclohydrolase / formyltetrahydrofolate synthetase: pug.

## Coenzyme A biosynthesis, pantothenate => CoA (module M00120, complete in this genome)
(1) Pantothenate => D-4'-Phosphopantothenate. ATP + Pantothenate <=> ADP + D-4'-Phosphopantothenate (R03018, EC 2.7.1.33). Catalysed by type II pantothenate kinase: fbl (116431617).
(2) D-4'-Phosphopantothenate => (R)-4'-Phosphopantothenoyl-L-cysteine. ATP + D-4'-Phosphopantothenate + L-Cysteine <=> AMP + Diphosphate + (R)-4'-Phosphopantothenoyl-L-cysteine (R04230, EC 6.3.2.51). Catalysed by phosphopantothenate---cysteine ligase (ATP): Ppcs (116432467).
(3) (R)-4'-Phosphopantothenoyl-L-cysteine => Pantetheine 4'-phosphate. (R)-4'-Phosphopantothenoyl-L-cysteine <=> Pantetheine 4'-phosphate + CO2 (R03269, EC 4.1.1.36). Catalysed by phosphopantothenoylcysteine decarboxylase: Ppcdc (116428085).
(4) Pantetheine 4'-phosphate => Dephospho-CoA. ATP + Pantetheine 4'-phosphate <=> Diphosphate + Dephospho-CoA (R03035, EC 2.7.7.3). Catalysed by phosphopantetheine adenylyltransferase / dephospho-CoA kinase: Ppat-Dpck (116433090).
(5) Dephospho-CoA => CoA. ATP + Dephospho-CoA <=> ADP + CoA (R00130, EC 2.7.1.24). Catalysed by phosphopantetheine adenylyltransferase / dephospho-CoA kinase: Ppat-Dpck.

## Glutathione biosynthesis, glutamate => glutathione (module M00118, complete in this genome)
(1) L-Glutamate => gamma-L-Glutamyl-L-cysteine. ATP + L-Glutamate + L-Cysteine <=> ADP + Orthophosphate + gamma-L-Glutamyl-L-cysteine (R00894, EC 6.3.2.2). Catalysed by glutamate---cysteine ligase catalytic subunit: Gclc (116426397); glutamate---cysteine ligase regulatory subunit: Gclm (116432878).
(2) gamma-L-Glutamyl-L-cysteine => Glutathione. ATP + gamma-L-Glutamyl-L-cysteine + Glycine <=> ADP + Orthophosphate + Glutathione (R00497, EC 6.3.2.3). Catalysed by glutathione synthase: 116428124, 116431814.

## Ascorbate biosynthesis, animals, glucose-1P => ascorbate (module M00129, partly present)
(1) D-Glucose 1-phosphate => UDP-glucose. UTP + D-Glucose 1-phosphate <=> Diphosphate + UDP-glucose (R00289, EC 2.7.7.9). Catalysed by UTP--glucose-1-phosphate uridylyltransferase: UGP (116425819).
(2) UDP-glucose => UDP-glucuronate. UDP-glucose + H2O + 2 NAD+ <=> UDP-glucuronate + 2 NADH + 2 H+ (R00286, EC 1.1.1.22). Catalysed by UDPglucose 6-dehydrogenase: sgl (116429831).
(3) UDP-glucuronate => beta-D-Glucuronoside. UDP-glucuronate + ROH <=> UDP + beta-D-Glucuronoside (R01383, EC 2.4.1.17). Catalysed by glucuronosyltransferase: 116425035, 116425206, 116425479, 116425480, 116425481, 116427780, 116428737, 116428812, 116428813, 116428822, 116428823, 116431255, 116431335, 116433332.
(4) beta-D-Glucuronoside => D-Glucuronate. H2O + beta-D-Glucuronoside <=> D-Glucuronate + Alcohol (R01478, EC 3.2.1.31). Catalysed by beta-glucuronidase: 116428079.
(5) D-Glucuronate => L-Gulonate. L-Gulonate + NADP+ <=> D-Glucuronate + NADPH + H+ (R01481, EC 1.1.1.2). Catalysed by alcohol dehydrogenase (NADP+): 116427475, 116431848.
(6) L-Gulonate => L-Gulono-1,4-lactone. L-Gulono-1,4-lactone + H2O <=> L-Gulonate (R02933, EC 3.1.1.17). Catalysed by gluconolactonase: 116425964.
(7) L-Gulono-1,4-lactone => Ascorbate. Reaction R03184 then R00647 or R10053. No gene is listed for this step.

## De novo pyrimidine biosynthesis, glutamine (+ PRPP) => UMP (module M00051, partly present)
(1) L-Glutamine => Carbamoyl phosphate. 2 ATP + L-Glutamine + HCO3- + H2O <=> 2 ADP + Orthophosphate + L-Glutamate + Carbamoyl phosphate (R00575, EC 6.3.5.5). Catalysed by carbamoyl-phosphate synthase / aspartate carbamoyltransferase / dihydroorotase: rudimentary (116428453).
(2) Carbamoyl phosphate => N-Carbamoyl-L-aspartate. Carbamoyl phosphate + L-Aspartate <=> Orthophosphate + N-Carbamoyl-L-aspartate (R01397, EC 2.1.3.2). Catalysed by carbamoyl-phosphate synthase / aspartate carbamoyltransferase / dihydroorotase: rudimentary.
(3) N-Carbamoyl-L-aspartate => (S)-Dihydroorotate. (S)-Dihydroorotate + H2O <=> N-Carbamoyl-L-aspartate (R01993, EC 3.5.2.3). Catalysed by carbamoyl-phosphate synthase / aspartate carbamoyltransferase / dihydroorotase: rudimentary.
(4) (S)-Dihydroorotate => Orotate. (S)-Dihydroorotate + Quinone <=> Orotate + Hydroquinone (R01868, EC 1.3.5.2). Catalysed by dihydroorotate dehydrogenase: Dhod (116433513).
(5) Orotate + 5-Phospho-alpha-D-ribose 1-diphosphate => Orotidine 5'-phosphate. Orotidine 5'-phosphate + Diphosphate <=> Orotate + 5-Phospho-alpha-D-ribose 1-diphosphate (R01870, EC 2.4.2.10). Catalysed by uridine monophosphate synthetase: r-l (116427014).
(6) Orotidine 5'-phosphate => UMP. Orotidine 5'-phosphate <=> UMP + CO2 (R00965, EC 4.1.1.23). Catalysed by uridine monophosphate synthetase: r-l.

## Heme biosynthesis, bacteria, glutamyl-tRNA => coproporphyrin III => heme (module M00926, partly present)
(1) L-Glutamyl-tRNA(Glu) => (S)-4-Amino-5-oxopentanoate. Reaction R04109. No gene is listed for this step.
(2) (S)-4-Amino-5-oxopentanoate => 5-Aminolevulinate. Reaction R02272. No gene is listed for this step.
(3) 5-Aminolevulinate => Porphobilinogen. Reaction R00036 (Pbgs), as in step 2 of module M00868.
(4) Porphobilinogen => Hydroxymethylbilane. Reaction R00084 (l(3)02640), as in step 3 of module M00868.
(5) Hydroxymethylbilane => Uroporphyrinogen III. Reaction R03165 (Uros1), as in step 4 of module M00868.
(6) Uroporphyrinogen III => Coproporphyrinogen III. Reaction R03197 (Urod), as in step 5 of module M00868.
(7) Coproporphyrinogen III => Coproporphyrin III. Coproporphyrinogen III + 3 Oxygen <=> Coproporphyrin III + 3 Hydrogen peroxide (R04178, EC 1.3.3.15). Catalysed by protoporphyrinogen/coproporphyrinogen III oxidase: Ppox.
(8) Coproporphyrin III => Fe-coproporphyrin III. Fe-coproporphyrin III + 2 H+ <=> Coproporphyrin III + Fe2+ (R11329, EC 4.99.1.9). Catalysed by protoporphyrin/coproporphyrin ferrochelatase: FeCH.
(9) Fe-coproporphyrin III => Heme. Reaction R11522. No gene is listed for this step.

## Ascorbate biosynthesis, plants, fructose-6P => ascorbate (module M00114, partly present)
(1) D-Fructose 6-phosphate => D-Mannose 6-phosphate. D-Mannose 6-phosphate <=> D-Fructose 6-phosphate (R00772, EC 5.3.1.8). Catalysed by mannose-6-phosphate isomerase: Mpi (116426081).
(2) D-Mannose 6-phosphate <=> D-Mannose 1-phosphate (R01818, EC 5.4.2.8). Catalysed by phosphomannomutase: Pmm2 (116425804).
(3) D-Mannose 1-phosphate => GDP-mannose. GTP + D-Mannose 1-phosphate <=> Diphosphate + GDP-mannose (R00885, EC 2.7.7.13). Catalysed by mannose-1-phosphate guanylyltransferase: Gmppa (116427126), Gmppb (116428301).
(4) GDP-mannose <=> GDP-L-galactose. Reaction R00889. No gene is listed for this step.
(5) GDP-L-galactose => beta-L-Galactose 1-phosphate. Reaction R07678. No gene is listed for this step.
(6) beta-L-Galactose 1-phosphate => L-Galactose. beta-L-Galactose 1-phosphate + H2O <=> L-Galactose + Orthophosphate (R07674, EC 3.1.3.93). Catalysed by inositol-phosphate phosphatase / L-galactose 1-phosphate phosphatase: 116425303.
(7) L-Galactose => L-Galactono-1,4-lactone. Reaction R07675. No gene is listed for this step.
(8) L-Galactono-1,4-lactone => Ascorbate. Reaction R00640. No gene is listed for this step.

## Molybdenum cofactor biosynthesis, GTP => molybdenum cofactor (module M00880, partly present)
(1) GTP => (8S)-3',8-Cyclo-7,8-dihydroguanosine 5'-triphosphate. GTP + S-Adenosyl-L-methionine + Reduced acceptor <=> (8S)-3',8-Cyclo-7,8-dihydroguanosine 5'-triphosphate + 5'-Deoxyadenosine + L-Methionine + Acceptor (R09394, EC 4.1.99.22). Catalysed by GTP 3',8-cyclase / cyclic pyranopterin monophosphate synthase: Mocs1 (116430129).
(2) (8S)-3',8-Cyclo-7,8-dihydroguanosine 5'-triphosphate => Precursor Z. (8S)-3',8-Cyclo-7,8-dihydroguanosine 5'-triphosphate + H2O <=> Precursor Z + Diphosphate (R11372, EC 4.6.1.17). Catalysed by GTP 3',8-cyclase / cyclic pyranopterin monophosphate synthase: Mocs1.
(3) Precursor Z => Molybdopterin. Reaction R09395. No gene is listed for this step.
(4) Molybdopterin => Adenylated molybdopterin. ATP + Molybdopterin <=> Diphosphate + Adenylated molybdopterin (R09726, EC 2.7.7.75). Catalysed by gephyrin: cin (116433381).
(5) Adenylated molybdopterin => Molybdoenzyme molybdenum cofactor. Adenylated molybdopterin + Molybdate <=> Molybdoenzyme molybdenum cofactor + AMP + H2O (R09735, EC 2.10.1.1). Catalysed by gephyrin: cin.

## Lipoic acid biosynthesis, plants and bacteria, octanoyl-ACP => dihydrolipoyl-E2/H (module M00881, partly present)
(1) Octanoyl-[acp] => [Lipoyl-carrier protein E2]-N6-octanoyl-L-lysine. Octanoyl-[acp] + Lipoyl-carrier protein E2 <=> [Lipoyl-carrier protein E2]-N6-octanoyl-L-lysine + Acyl-carrier protein (R12427, EC 2.3.1.181). Catalysed by lipoyltransferase 1: Lipt1 (116432245).
(2) [Lipoyl-carrier protein E2]-N6-octanoyl-L-lysine => Enzyme N6-(dihydrolipoyl)lysine. [Lipoyl-carrier protein E2]-N6-octanoyl-L-lysine + [Fe-S] cluster scaffold protein carrying a [4Fe-4S]2+ cluster + 2 S-Adenosyl-L-methionine + 2 Reduced [2Fe-2S] ferredoxin + 8 H+ <=> Enzyme N6-(dihydrolipoyl)lysine + [Fe-S] cluster scaffold protein + 2 Hydrogen sulfide + 4 Fe2+ + 2 L-Methionine + 2 5'-Deoxyadenosine + 2 Oxidized [2Fe-2S] ferredoxin (R12423, EC 2.8.1.8). Catalysed by lipoyl synthase: Las (116431096).
(3) From the substrate of step 1: Octanoyl-[acp] => [Glycine cleavage system H]-N6-octanoyl-L-lysine. Reaction R12428. No gene is listed for this step.
(4) [Glycine cleavage system H]-N6-octanoyl-L-lysine => Dihydrolipoylprotein. [Glycine cleavage system H]-N6-octanoyl-L-lysine + [Fe-S] cluster scaffold protein carrying a [4Fe-4S]2+ cluster + 2 S-Adenosyl-L-methionine + 2 Reduced [2Fe-2S] ferredoxin + 8 H+ <=> Dihydrolipoylprotein + [Fe-S] cluster scaffold protein + 2 Hydrogen sulfide + 4 Fe2+ + 2 L-Methionine + 2 5'-Deoxyadenosine + 2 Oxidized [2Fe-2S] ferredoxin (R12424, EC 2.8.1.8). Catalysed by lipoyl synthase: Las.

## Further reactions
* L-Glutamate => L-Glutamyl-tRNA(Glu). tRNA(Glu) + L-Glutamate + ATP <=> L-Glutamyl-tRNA(Glu) + Diphosphate + AMP (R05578, EC 6.1.1.17). Catalysed by glutamyl-tRNA synthetase: GluRS-m (116426243); bifunctional glutamyl/prolyl-tRNA synthetase: GluProRS (116424548).
* Malonyl-[acp] methyl ester => 3-Ketoglutaryl-[acp] methyl ester. Malonyl-[acp] methyl ester + Malonyl-[acyl-carrier protein] <=> 3-Ketoglutaryl-[acp] methyl ester + CO2 + Acyl-carrier protein (R10115, EC 2.3.1.179). Catalysed by 3-oxoacyl-[acyl-carrier-protein] synthase II: 116430594.
* Glutaryl-[acp] methyl ester => 3-Ketopimeloyl-[acp] methyl ester. Glutaryl-[acp] methyl ester + Malonyl-[acyl-carrier protein] <=> 3-Ketopimeloyl-[acp] methyl ester + CO2 + Acyl-carrier protein (R10119, EC 2.3.1.179). Catalysed by 3-oxoacyl-[acyl-carrier-protein] synthase II: 116430594.
* Riboflavin => FMN. ATP + Riboflavin <=> ADP + FMN (R00549, EC 2.7.1.26). Catalysed by riboflavin kinase: Rfk (116426378).
* FMN => FAD. ATP + FMN <=> Diphosphate + FAD (R00161, EC 2.7.7.2). Catalysed by FAD synthetase: 116428336.
* 5-Methoxy-2-methyl-3-(all-trans-polyprenyl)benzene-1,4-diol => 3-Demethylubiquinol. 5-Methoxy-2-methyl-3-(all-trans-polyprenyl)benzene-1,4-diol + Reduced acceptor + Oxygen <=> 3-Demethylubiquinol + Acceptor + H2O (R12067, EC 1.14.99.60). Catalysed by 3-demethoxyubiquinol 3-hydroxylase: Coq7.
* Cob(II)yrinate a,c diamide => Adenosyl cobyrinate a,c diamide. 2 ATP + 2 Cob(II)yrinate a,c diamide + [Reduced NADPH---hemoprotein reductase] <=> 2 Triphosphate + 2 Adenosyl cobyrinate a,c diamide + [Oxidized NADPH---hemoprotein reductase] (R12184, EC 2.5.1.17). Catalysed by cob(I)alamin adenosyltransferase: 116431794.
* L-Tryptophan => L-Formylkynurenine. L-Tryptophan + Oxygen <=> L-Formylkynurenine (R00678, EC 1.13.11.11). Catalysed by tryptophan 2,3-dioxygenase: vermilion (116430253).
* L-Formylkynurenine => L-Kynurenine. L-Formylkynurenine + H2O <=> Formate + L-Kynurenine (R01959, EC 3.5.1.9). Catalysed by arylformamidase: KFase (116425426).
* L-Kynurenine => 3-Hydroxy-L-kynurenine. L-Kynurenine + Oxygen + NADPH + H+ <=> 3-Hydroxy-L-kynurenine + NADP+ + H2O (R01960, EC 1.14.13.9). Catalysed by kynurenine 3-monooxygenase: cn (116432806).
* Deamino-NAD+ => NAD+. ATP + Deamino-NAD+ + L-Glutamine + H2O <=> AMP + Diphosphate + NAD+ + L-Glutamate (R00257, EC 6.3.5.1). Catalysed by NAD+ synthase (glutamine-hydrolysing): Nadsyn (116424619).
* Dihydropteroate => Dihydrofolate. ATP + Dihydropteroate + L-Glutamate <=> ADP + Orthophosphate + Dihydrofolate (R02237, EC 6.3.2.17). Catalysed by folylpolyglutamate synthase: Fpgs1 (116434852).
* Dihydrofolate <=> Tetrahydrofolate. Tetrahydrofolate + NAD+ <=> Dihydrofolate + NADH + H+ (R00936, EC 1.5.1.3). Catalysed by dihydrofolate reductase: Dhfr (116426871).
* Dihydrofolate <=> Tetrahydrofolate. Tetrahydrofolate + NADP+ <=> Dihydrofolate + NADPH + H+ (R00939, EC 1.5.1.3). Catalysed by dihydrofolate reductase: Dhfr.
* 2-Oxo-3-hydroxy-4-phosphobutanoate <=> O-Phospho-4-hydroxy-L-threonine. O-Phospho-4-hydroxy-L-threonine + 2-Oxoglutarate <=> 2-Oxo-3-hydroxy-4-phosphobutanoate + L-Glutamate (R05085, EC 2.6.1.52). Catalysed by phosphoserine aminotransferase: 116431256.
* Pyridoxine phosphate => Pyridoxal phosphate. Pyridoxine phosphate + Oxygen <=> Hydrogen peroxide + Pyridoxal phosphate (R00278, EC 1.4.3.5). Catalysed by pyridoxamine 5'-phosphate oxidase: 116428447, 116428635.
* Thiamin monophosphate => Thiamine. Thiamin monophosphate + H2O <=> Thiamine + Orthophosphate (R02135, EC 3.1.3.1). Catalysed by alkaline phosphatase: 116427050, 116430083, 116431716.
* Thiamine => Thiamin diphosphate. ATP + Thiamine <=> AMP + Thiamin diphosphate (R00619, EC 2.7.6.2). Catalysed by thiamine pyrophosphokinase: 116432073.
* L-Valine <=> 3-Methyl-2-oxobutanoic acid. L-Valine + 2-Oxoglutarate <=> 3-Methyl-2-oxobutanoic acid + L-Glutamate (R01214, EC 2.6.1.42). Catalysed by branched-chain amino acid aminotransferase: Bcat (116429736).
* 3-Aminopropanal => beta-Alanine. 3-Aminopropanal + NAD+ + H2O <=> beta-Alanine + NADH + H+ (R00904, EC 1.2.1.3). Catalysed by aldehyde dehydrogenase (NAD+): Aldh (116426773), 116435209.
* Dihydrolipoylprotein => Enzyme N6-(dihydrolipoyl)lysine. Dihydrolipoylprotein + Lipoyl-carrier protein E2 <=> Glycine cleavage system H + Enzyme N6-(dihydrolipoyl)lysine (R12432, EC 2.3.1.204). Catalysed by lipoyltransferase 1: Lipt1.
* 7,8-Dihydroneopterin 3'-triphosphate => 7,8-Dihydroneopterin. 7,8-Dihydroneopterin 3'-triphosphate + 3 H2O <=> 7,8-Dihydroneopterin + 3 Orthophosphate (R04620, EC 3.1.3.1). Catalysed by alkaline phosphatase: 116427050, 116430083, 116431716.
* Phylloquinol => Vitamin K1 epoxide. Gla protein + Vitamin K1 epoxide + H2O <=> Gla protein precursor + Phylloquinol + CO2 + Oxygen (R05144, EC 4.1.1.90). Catalysed by vitamin K-dependent gamma-carboxylase: GC (116430835).
* Vitamin K1 epoxide => Phylloquinone. Phylloquinone + Oxidized dithiothreitol + H2O <=> Vitamin K1 epoxide + Dithiothreitol (R03511, EC 1.17.4.4). Catalysed by vitamin-K-epoxide reductase (warfarin-sensitive): Vkor (116428177).
* Heme => Heme O. Heme + H2O + trans,trans-Farnesyl diphosphate <=> Heme O + Diphosphate (R07411, EC 2.5.1.141). Catalysed by heme o synthase: Cox10 (116425013).
* Heme O => Heme A. Heme O + H2O + 2 Acceptor <=> Heme A + 2 Reduced acceptor (R07412, EC 1.17.99.9). Catalysed by heme a synthase: 116431616.
* GTP => 7,8-Dihydroneopterin 3'-triphosphate. GTP + H2O <=> 7,8-Dihydroneopterin 3'-triphosphate + Formate (R00424, EC 3.5.4.16). Catalysed by GTP cyclohydrolase IA: 116428271.
* 7,8-Dihydroneopterin 3'-triphosphate => 6-Pyruvoyltetrahydropterin. 7,8-Dihydroneopterin 3'-triphosphate <=> 6-Pyruvoyltetrahydropterin + Triphosphate (R04286, EC 4.2.3.12). Catalysed by 6-pyruvoyltetrahydropterin/6-carboxytetrahydropterin synthase: purple (116433316).
* 6-Pyruvoyltetrahydropterin => Tetrahydrobiopterin. Tetrahydrobiopterin + 2 NADP+ <=> 6-Pyruvoyltetrahydropterin + 2 NADPH + 2 H+ (R08208, EC 1.1.1.153). Catalysed by sepiapterin reductase: 116432667.
* Menaquinol => 2,3-Epoxymenaquinone. 2,3-Epoxymenaquinone + Gla protein + H2O <=> Menaquinol + Gla protein precursor + CO2 + Oxygen (R09991, EC 4.1.1.90). Catalysed by vitamin K-dependent gamma-carboxylase: GC.
* 2,3-Epoxymenaquinone => Menaquinone. 2,3-Epoxymenaquinone + Dithiothreitol <=> Menaquinone + Oxidized dithiothreitol + H2O (R09992, EC 1.17.4.4). Catalysed by vitamin-K-epoxide reductase (warfarin-sensitive): Vkor.
* NAD+ => NADP+. ATP + NAD+ <=> ADP + NADP+ (R00104, EC 2.7.1.23). Catalysed by NAD+ kinase: 116424721, 116427098.
* Dihydrofolate <=> Folate. Dihydrofolate + NAD+ <=> Folate + NADH + H+ (R02235, EC 1.5.1.3). Catalysed by dihydrofolate reductase: Dhfr.
* Folate => Tetrahydrofolate. Tetrahydrofolate + 2 NAD+ <=> Folate + 2 NADH + 2 H+ (R00937, EC 1.5.1.3). Catalysed by dihydrofolate reductase: Dhfr.
* Tetrahydrofolate <=> THF-L-glutamate. ATP + Tetrahydrofolate + L-Glutamate <=> ADP + Orthophosphate + THF-L-glutamate (R00942, EC 6.3.2.17). Catalysed by folylpolyglutamate synthase: Fpgs1.
* Folate => Tetrahydrofolate. Tetrahydrofolate + 2 NADP+ <=> Folate + 2 NADPH + 2 H+ (R00940, EC 1.5.1.3). Catalysed by dihydrofolate reductase: Dhfr.
* Dihydrofolate <=> Folate. Dihydrofolate + NADP+ <=> Folate + NADPH + H+ (R02236, EC 1.5.1.3). Catalysed by dihydrofolate reductase: Dhfr.
* Enzyme N6-(dihydrolipoyl)lysine <=> Enzyme N6-(lipoyl)lysine. Enzyme N6-(dihydrolipoyl)lysine + NAD+ <=> Enzyme N6-(lipoyl)lysine + NADH + H+ (R07618, EC 1.8.1.4). Catalysed by dihydrolipoyl dehydrogenase: 116424645.
* Pyridoxal <=> Pyridoxal phosphate. Pyridoxal phosphate + H2O <=> Pyridoxal + Orthophosphate (R00173, EC 3.1.3.74). Catalysed by pyridoxal phosphate phosphatase PHOSPHO2: 116430312.
* Pyridoxal <=> Pyridoxal phosphate. ATP + Pyridoxal <=> ADP + Pyridoxal phosphate (R00174, EC 2.7.1.35). Catalysed by pyridoxine kinase: Pdxk (116430802).
* L-Methionine => S-Adenosyl-L-methionine. Orthophosphate + Diphosphate + S-Adenosyl-L-methionine <=> ATP + L-Methionine + H2O (R00177, EC 2.5.1.6). Catalysed by S-adenosylmethionine synthetase: Sam-S (116429268).
* Nicotinate => Nicotinate D-ribonucleotide. Nicotinate D-ribonucleotide + Diphosphate + ADP + Orthophosphate <=> Nicotinate + 5-Phospho-alpha-D-ribose 1-diphosphate + ATP + H2O + H+ (R01724, EC 6.3.4.21). Catalysed by nicotinate phosphoribosyltransferase: Naprt (116433645).
* Cob(I)alamin => Cobamide coenzyme. ATP + Cob(I)alamin <=> Triphosphate + Cobamide coenzyme (R01492, EC 2.5.1.17). Catalysed by cob(I)alamin adenosyltransferase: 116431794.
* Pyridoxine <=> Pyridoxine phosphate. ATP + Pyridoxine <=> ADP + Pyridoxine phosphate (R01909, EC 2.7.1.35). Catalysed by pyridoxine kinase: Pdxk.
* Pyridoxine <=> Pyridoxine phosphate. Pyridoxine + Orthophosphate <=> Pyridoxine phosphate + H2O (R01911, EC 3.1.3.74). Catalysed by pyridoxal phosphate phosphatase PHOSPHO2: 116430312.
* Retinol <=> Retinal. Retinol + NAD+ <=> Retinal + NADH + H+ (R02124, EC 1.1.1.105). Catalysed by all-trans-retinol dehydrogenase (NAD+): 116434987, 116434991, 116435155.
* 3-(4-Hydroxyphenyl)pyruvate => Homogentisate. 3-(4-Hydroxyphenyl)pyruvate + Oxygen <=> Homogentisate + CO2 (R02521, EC 1.13.11.27). Catalysed by 4-hydroxyphenylpyruvate dioxygenase: Hpd (116433929).
* L-Cysteine => [Enzyme]-S-sulfanylcysteine. [Enzyme]-cysteine + L-Cysteine <=> [Enzyme]-S-sulfanylcysteine + L-Alanine (R07460, EC 2.8.1.7). Catalysed by cysteine desulfurase: Nfs1 (116424904).
* Retinol <=> Retinal. Retinol + NADP+ <=> Retinal + NADPH + H+ (R08379, EC 1.1.1.300). Catalysed by retinol dehydrogenase 12: 116428599; retinol dehydrogenase 13: 116426574.
* 7,8-Dihydrobiopterin => Tetrahydrobiopterin. Tetrahydrobiopterin + NADP+ <=> 7,8-Dihydrobiopterin + NADPH + H+ (R11765, EC 1.5.1.3). Catalysed by dihydrofolate reductase: Dhfr.
* THF-polyglutamate <=> THF-polyglutamate. ATP + THF-polyglutamate(n) + L-Glutamate <=> ADP + Orthophosphate + THF-polyglutamate(n+1) (R04241, EC 6.3.2.17). Catalysed by folylpolyglutamate synthase: Fpgs1.
* THF-polyglutamate => Tetrahydrofolate. THF-polyglutamate + (n-1) H2O <=> Tetrahydrofolate + (n-1) L-Glutamate (R04242, EC 3.4.19.9). Catalysed by gamma-glutamyl hydrolase: 116423959.

## Modules complete in this genome
* Ubiquinone biosynthesis, eukaryotes, 4-hydroxybenzoate + polyprenyl-PP => ubiquinone (M00128)
* Adenine ribonucleotide biosynthesis, IMP => ADP,ATP (M00049)
* Pyrimidine ribonucleotide biosynthesis, UMP => UDP/UTP,CDP/CTP (M00052)
* C1-unit interconversion, eukaryotes (M00141)
* Glutathione biosynthesis, glutamate => glutathione (M00118)
* Coenzyme A biosynthesis, pantothenate => CoA (M00120)
* Heme biosynthesis, animals and fungi, glycine => heme (M00868)
* Tetrahydrobiopterin biosynthesis, GTP => BH4 (M00842)
